A KEGG organism pathway
Organism: Syntrophotalea carbinolica (Prokaryotes > Bacteria > Thermodesulfobacteriota > Syntrophotalea) (part 2 of 2)
Genes are placed on KEGG's reference pathway by orthology. The organism may not use every step.

[Further reactions]
* L-Aspartate <=> Oxaloacetate. L-Aspartate + 2-Oxoglutarate <=> Oxaloacetate + L-Glutamate (R00355, EC 2.6.1.1). Catalysed by aspartate aminotransferase: aspC; aspartate aminotransferase: Pcar_1888.
* Pyruvate <=> Phosphoenolpyruvate. ATP + Pyruvate + H2O <=> AMP + Phosphoenolpyruvate + Orthophosphate (R00199, EC 2.7.9.2). Catalysed by pyruvate, water dikinase: ppsA-1 (Pcar_2435), Pcar_3011.
* Pyruvate <=> Phosphoenolpyruvate. ATP + Pyruvate <=> ADP + Phosphoenolpyruvate (R00200, EC 2.7.1.40). Catalysed by pyruvate kinase: pyk (Pcar_2983).
* Pyruvate <=> Acetyl-CoA. Pyruvate + CoA + NAD+ <=> Acetyl-CoA + CO2 + NADH + H+ (R00209, EC 1.2.1.104). Catalysed by dihydrolipoyl dehydrogenase: acoL, lpdA-2; pyruvate dehydrogenase E2 component (dihydrolipoyllysine-residue acetyltransferase): acoC (Pcar_0345).
* Pyruvate <=> Acetyl-CoA. 2 Reduced ferredoxin + Acetyl-CoA + CO2 + 2 H+ <=> 2 Oxidized ferredoxin + Pyruvate + CoA (R01196, EC 1.2.7.1, 1.2.7.11). Catalysed by pyruvate ferredoxin oxidoreductase alpha subunit: Pcar_1239; pyruvate ferredoxin oxidoreductase beta subunit: Pcar_1240; pyruvate ferredoxin oxidoreductase gamma subunit: Pcar_1238; 2-oxoglutarate/2-oxoacid ferredoxin oxidoreductase subunit alpha: korA (Pcar_1030), vorA (Pcar_1545); 2-oxoglutarate/2-oxoacid ferredoxin oxidoreductase subunit beta: korB (Pcar_1029), vorB (Pcar_1546); pyruvate-ferredoxin/flavodoxin oxidoreductase: por-1 (Pcar_0377), por-2 (Pcar_1034).
* Oxaloacetate <=> Phosphoenolpyruvate. GTP + Oxaloacetate <=> GDP + Phosphoenolpyruvate + CO2 (R00431, EC 4.1.1.32). Catalysed by phosphoenolpyruvate carboxykinase (GTP): pckA (Pcar_1766).
* Oxaloacetate <=> Phosphoenolpyruvate. ITP + Oxaloacetate <=> IDP + Phosphoenolpyruvate + CO2 (R00726, EC 4.1.1.32). Catalysed by phosphoenolpyruvate carboxykinase (GTP): pckA.
* 4-Coumarate <=> 4-Hydroxystyrene. 4-Coumarate <=> 4-Hydroxystyrene + CO2 (R02952, EC 4.1.1.102). Catalysed by flavin prenyltransferase: Pcar_0318.
* Sinapyl alcohol <=> Syringyl lignin (R03919, EC 1.11.1.21). Catalysed by catalase-peroxidase: katG (Pcar_1175).
* L-Tyrosine <=> 3-(4-Hydroxyphenyl)pyruvate. L-Tyrosine + 2-Oxoglutarate <=> 3-(4-Hydroxyphenyl)pyruvate + L-Glutamate (R00734, EC 2.6.1.1, 2.6.1.9). Catalysed by aspartate aminotransferase: aspC; histidinol-phosphate aminotransferase: hisC; aspartate aminotransferase: Pcar_1888.
* Coniferyl alcohol <=> Guaiacyl lignin (R02596, EC 1.11.1.21). Catalysed by catalase-peroxidase: katG.
* 4-Coumaryl alcohol <=> p-Hydroxyphenyl lignin (R04007, EC 1.11.1.21). Catalysed by catalase-peroxidase: katG.
* Dimethylallyl diphosphate <=> tRNA containing 6-isopentenyladenosine. Dimethylallyl diphosphate + tRNA adenine <=> Diphosphate + tRNA containing 6-isopentenyladenosine (R01122, EC 2.5.1.75). Catalysed by tRNA dimethylallyltransferase: miaA-1 (Pcar_1305), miaA-2 (Pcar_3100).
* Dimethylallyl diphosphate <=> 1-Hydroxy-2-methyl-2-butenyl 4-diphosphate. Dimethylallyl diphosphate + 2 Oxidized ferredoxin + H2O <=> 1-Hydroxy-2-methyl-2-butenyl 4-diphosphate + 2 Reduced ferredoxin + 2 H+ (R08210, EC 1.17.7.4). Catalysed by 4-hydroxy-3-methylbut-2-en-1-yl diphosphate reductase: ispH.
* Chorismate <=> 3-[(1-Carboxyvinyl)oxy]benzoate. Chorismate <=> 3-[(1-Carboxyvinyl)oxy]benzoate + H2O (R10666, EC 4.2.1.151). Catalysed by chorismate dehydratase: mqnA (Pcar_2125).
* 3-[(1-Carboxyvinyl)oxy]benzoate <=> 6-Amino-6-deoxyfutalosine. S-Adenosyl-L-methionine + 3-[(1-Carboxyvinyl)oxy]benzoate + H2O <=> 6-Amino-6-deoxyfutalosine + L-Methionine + HCO3- (R10667, EC 2.5.1.120). Catalysed by aminodeoxyfutalosine synthase: mqnC-2 (Pcar_0319).
* Dehypoxanthine futalosine <=> Cyclic dehypoxanthine futalosine. Dehypoxanthine futalosine + S-Adenosyl-L-methionine <=> Cyclic dehypoxanthine futalosine + 5'-Deoxyadenosine + L-Methionine (R08588, EC 1.21.98.1). Catalysed by cyclic dehypoxanthinyl futalosine synthase: mqnC-1 (Pcar_0320).
* Cyclic dehypoxanthine futalosine <=> 1,4-Dihydroxy-6-naphthoate. Cyclic dehypoxanthine futalosine <=> 1,4-Dihydroxy-6-naphthoate + Glycerone (R08589, EC 4.1.99.29). Catalysed by 5,8-dihydroxy-2-naphthoate synthase: mqnD (Pcar_3116).
* 6-Amino-6-deoxyfutalosine <=> Futalosine. 6-Amino-6-deoxyfutalosine + H2O <=> Futalosine + Ammonia (R10695, EC 3.5.4.40). Catalysed by aminodeoxyfutalosine deaminase: Pcar_1827.
* Futalosine <=> Dehypoxanthine futalosine. Futalosine + H2O <=> Dehypoxanthine futalosine + Hypoxanthine (R08587, EC 3.2.2.26). Catalysed by futalosine hydrolase: mqnB (Pcar_3117).
* (S)-2-Acetolactate <=> (R)-Acetoin. (S)-2-Acetolactate <=> (R)-Acetoin + CO2 (R02948, EC 4.1.1.5). Catalysed by acetolactate decarboxylase: alsD (Pcar_2457).
* Diacetyl <=> (S)-Acetoin. Diacetyl + NADH + H+ <=> (S)-Acetoin + NAD+ (R09078, EC 1.1.1.304). Catalysed by meso-butanediol dehydrogenase / (S,S)-butanediol dehydrogenase / diacetyl reductase: budY (Pcar_0903), budZ (Pcar_2068).
* 2-Oxoglutarate <=> Succinyl-CoA. 2 Reduced ferredoxin + Succinyl-CoA + CO2 + 2 H+ <=> 2 Oxidized ferredoxin + 2-Oxoglutarate + CoA (R01197, EC 1.2.7.11, 1.2.7.3). Catalysed by 2-oxoglutarate/2-oxoacid ferredoxin oxidoreductase subunit alpha: korA, vorA; 2-oxoglutarate/2-oxoacid ferredoxin oxidoreductase subunit beta: korB, vorB; 2-oxoglutarate ferredoxin oxidoreductase subunit delta: korD (Pcar_1031), vorD (Pcar_1544), Pcar_2248; 2-oxoglutarate ferredoxin oxidoreductase subunit gamma: korC (Pcar_1028), vorC (Pcar_1547).
* 2-Oxoglutarate <=> Succinyl-CoA. 2-Oxoglutarate + CoA + NAD+ <=> Succinyl-CoA + CO2 + NADH + H+ (R08549, EC 1.2.1.105). Catalysed by 2-oxoglutarate dehydrogenase E1 component: sucA (Pcar_2940); dihydrolipoyl dehydrogenase: acoL, lpdA-2; 2-oxoglutarate dehydrogenase E2 component (dihydrolipoamide succinyltransferase): sucB (Pcar_2941).
* L-Glutamate <=> 2-Oxoglutarate. 2 L-Glutamate + NADP+ <=> L-Glutamine + 2-Oxoglutarate + NADPH + H+ (R00114, EC 1.4.1.13). Catalysed by glutamate synthase (NADPH) large chain: gltB (Pcar_1482), Pcar_2599, gltS (Pcar_2944); glutamate synthase (NADPH) small chain: nfnA (Pcar_0752), gltD (Pcar_1483), Pcar_2295.
* L-Glutamate <=> L-Glutamyl 5-phosphate. ATP + L-Glutamate <=> ADP + L-Glutamyl 5-phosphate (R00239, EC 2.7.2.11). Catalysed by glutamate 5-kinase: proB (Pcar_2580).
* L-Glutamate <=> N-Acetyl-L-glutamate. Acetyl-CoA + L-Glutamate <=> CoA + N-Acetyl-L-glutamate (R00259, EC 2.3.1.1). Catalysed by amino-acid N-acetyltransferase: argA (Pcar_2325); glutamate N-acetyltransferase / amino-acid N-acetyltransferase: argJ (Pcar_2322).
* N-Acetyl-L-glutamate <=> N-Acetyl-L-glutamate 5-phosphate. ATP + N-Acetyl-L-glutamate <=> ADP + N-Acetyl-L-glutamate 5-phosphate (R02649, EC 2.7.2.8). Catalysed by acetylglutamate kinase: argB (Pcar_2413).
* Uroporphyrinogen I <=> Coproporphyrinogen I. Uroporphyrinogen I <=> Coproporphyrinogen I + 4 CO2 (R04972, EC 4.1.1.37). Catalysed by uroporphyrinogen decarboxylase: hemE.
* Coproporphyrinogen III <=> Coproporphyrin III. Coproporphyrinogen III + 3 Oxygen <=> Coproporphyrin III + 3 Hydrogen peroxide (R04178, EC 1.3.3.15). Catalysed by protoporphyrinogen/coproporphyrinogen III oxidase: hemY.
* Heme <=> Heme O. Heme + H2O + trans,trans-Farnesyl diphosphate <=> Heme O + Diphosphate (R07411, EC 2.5.1.141). Catalysed by heme o synthase: ctaB (Pcar_2530).
* 3-Phospho-D-glycerate <=> 3-Phospho-D-glyceroyl phosphate. ATP + 3-Phospho-D-glycerate <=> ADP + 3-Phospho-D-glyceroyl phosphate (R01512, EC 2.7.2.3). Catalysed by phosphoglycerate kinase: pgk (Pcar_1332).
* 3-Phospho-D-glycerate <=> 3-Phosphonooxypyruvate. 3-Phospho-D-glycerate + NAD+ <=> 3-Phosphonooxypyruvate + NADH + H+ (R01513, EC 1.1.1.95). Catalysed by D-3-phosphoglycerate dehydrogenase / 2-oxoglutarate reductase: serA-1 (Pcar_0417), serA-2 (Pcar_3115).
* L-Serine <=> Pyruvate. L-Serine <=> Pyruvate + Ammonia (R00220, EC 4.3.1.19). Catalysed by threonine dehydratase: tdcB (Pcar_2979).
* L-Serine <=> O-Phospho-L-serine. O-Phospho-L-serine + H2O <=> L-Serine + Orthophosphate (R00582, EC 3.1.3.3). Catalysed by phosphoserine phosphatase: serB (Pcar_2283).
* L-Cystathionine <=> L-Homocysteine. L-Cystathionine + H2O <=> L-Homocysteine + Ammonia + Pyruvate (R01286, EC 4.4.1.13). Catalysed by cysteine-S-conjugate beta-lyase: Pcar_3031.
* L-Homocysteine <=> L-Methionine. 5-Methyltetrahydrofolate + L-Homocysteine <=> Tetrahydrofolate + L-Methionine (R00946, EC 2.1.1.13). Catalysed by 5-methyltetrahydrofolate--homocysteine methyltransferase: metH (Pcar_2722); methionine synthase / methylenetetrahydrofolate reductase (NADH): metF-2 (Pcar_0238).
* 2-(2'-Methylthio)ethylmalic acid <=> 3-(2'-Methylthio)ethylmalic acid (R08620, EC 4.2.1.170). Catalysed by 3-isopropylmalate/(R)-2-methylmalate dehydratase large subunit: leuC.
* 2-Oxo-5-methylthiopentanoic acid <=> Homomethionine. 2-Oxo-5-methylthiopentanoic acid + L-Amino acid <=> Homomethionine + 2-Oxo acid (R08622, EC 2.6.1.-). Catalysed by branched-chain amino acid aminotransferase: pabC, ilvE.
* L-Homocysteine <=> L-Methionine. 5-Methyltetrahydropteroyltri-L-glutamate + L-Homocysteine <=> Tetrahydropteroyltri-L-glutamate + L-Methionine (R04405, EC 2.1.1.14). Catalysed by 5-methyltetrahydropteroyltriglutamate--homocysteine methyltransferase: metE (Pcar_0442).
* D-Glycerate <=> 2-Phospho-D-glycerate. D-Glycerate + ATP <=> 2-Phospho-D-glycerate + ADP (R08572, EC 2.7.1.165). Catalysed by glycerate 2-kinase: glxK (Pcar_1226).
* 2-Phospho-D-glycerate <=> Phosphoenolpyruvate. 2-Phospho-D-glycerate <=> Phosphoenolpyruvate + H2O (R00658, EC 4.2.1.11). Catalysed by enolase 1/2/3: eno (Pcar_1230).
* 2-Phospho-D-glycerate <=> 3-Phospho-D-glycerate (R01518, EC 5.4.2.12). Catalysed by 2,3-bisphosphoglycerate-independent phosphoglycerate mutase: gpmI (Pcar_2574); 2,3-bisphosphoglycerate-independent phosphoglycerate mutase: apgM (Pcar_0824), Pcar_1514.
* Ammonia <=> L-Glutamine. L-Glutamine + H2O <=> L-Glutamate + Ammonia (R00256, EC 3.5.1.2, 6.3.5.5). Catalysed by carbamoyl-phosphate synthase large subunit: Pcar_1520, carB; carbamoyl-phosphate synthase small subunit: carA; phosphoribosylformylglycinamidine synthase subunit PurQ / glutaminase: purQ (Pcar_1327).
* L-Proline <=> (S)-1-Pyrroline-5-carboxylate. L-Proline + NAD+ <=> (S)-1-Pyrroline-5-carboxylate + NADH + H+ (R01248, EC 1.5.1.2). Catalysed by pyrroline-5-carboxylate reductase: proC (Pcar_0397).
* L-Proline <=> (S)-1-Pyrroline-5-carboxylate. L-Proline + NADP+ <=> (S)-1-Pyrroline-5-carboxylate + NADPH + H+ (R01251, EC 1.5.1.2). Catalysed by pyrroline-5-carboxylate reductase: proC.
* ADP <=> ATP. ATP + H2O <=> ADP + Orthophosphate (R00086, EC 3.6.1.15). Catalysed by nucleoside-triphosphatase: Pcar_0159.
* Links D-Glyceraldehyde and D-Glycerate. D-Glyceraldehyde + NAD+ + H2O <=> D-Glycerate + NADH + H+ (R01752, EC 1.2.1.3). Catalysed by aldehyde dehydrogenase (NAD+): Pcar_1701.
* Links Triacylglycerol and 1,2-Diacyl-sn-glycerol. Triacylglycerol + H2O <=> 1,2-Diacyl-sn-glycerol + Fatty acid (R02250, EC 3.1.1.3). Catalysed by triacylglycerol lipase: Pcar_0622.
* CDP-diacylglycerol <=> Phosphatidylserine. CDP-diacylglycerol + L-Serine <=> CMP + Phosphatidylserine (R01800, EC 2.7.8.8). Catalysed by CDP-diacylglycerol---serine O-phosphatidyltransferase: Pcar_2802.
* Phosphatidylserine <=> Phosphatidylethanolamine. Phosphatidylserine <=> Phosphatidylethanolamine + CO2 (R02055, EC 4.1.1.65). Catalysed by phosphatidylserine decarboxylase: Pcar_1908, Pcar_2301.
* Phosphatidate <=> CDP-diacylglycerol. CTP + Phosphatidate <=> Diphosphate + CDP-diacylglycerol (R01799, EC 2.7.7.41). Catalysed by phosphatidate cytidylyltransferase: cdsA (Pcar_1916), ynbB (Pcar_2778).
* Phosphatidate <=> 1-Acyl-sn-glycerol 3-phosphate. Phosphatidate + CoA <=> 1-Acyl-sn-glycerol 3-phosphate + Acyl-CoA (R02241, EC 2.3.1.51). Catalysed by 1-acyl-sn-glycerol-3-phosphate acyltransferase: Pcar_0644, Pcar_2662.
* 1,2-Diacyl-sn-glycerol <=> Phosphatidate. ATP + 1,2-Diacyl-sn-glycerol <=> ADP + Phosphatidate (R02240, EC 2.7.1.107). Catalysed by diacylglycerol kinase (ATP): Pcar_1234.
* ADP <=> ATP. ATP + NDP <=> ADP + Nucleoside triphosphate (R00331, EC 2.7.4.6). Catalysed by nucleoside-diphosphate kinase: ndk (Pcar_2023).
* L-Ornithine <=> L-Glutamate 5-semialdehyde. L-Ornithine + 2-Oxoglutarate <=> L-Glutamate 5-semialdehyde + L-Glutamate (R00667, EC 2.6.1.13). Catalysed by ornithine--oxo-acid transaminase: Pcar_2083.
* L-Glutamate 5-semialdehyde <=> L-Glutamyl 5-phosphate. L-Glutamate 5-semialdehyde + Orthophosphate + NADP+ <=> L-Glutamyl 5-phosphate + NADPH + H+ (R03313, EC 1.2.1.41). Catalysed by glutamate-5-semialdehyde dehydrogenase: proA (Pcar_2579).
* N-Acetyl-L-glutamate 5-semialdehyde <=> N-Acetyl-L-glutamate 5-phosphate. N-Acetyl-L-glutamate 5-semialdehyde + Orthophosphate + NADP+ <=> N-Acetyl-L-glutamate 5-phosphate + NADPH + H+ (R03443, EC 1.2.1.38). Catalysed by N-acetyl-gamma-glutamyl-phosphate reductase: argC (Pcar_1898).
* sn-Glycerol 3-phosphate <=> Glycerone phosphate. sn-Glycerol 3-phosphate + NAD+ <=> Glycerone phosphate + NADH + H+ (R00842, EC 1.1.1.94). Catalysed by glycerol-3-phosphate dehydrogenase (NAD(P)+): gpsA (Pcar_0007).
* sn-Glycerol 3-phosphate <=> Glycerone phosphate. sn-Glycerol 3-phosphate + NADP+ <=> Glycerone phosphate + NADPH + H+ (R00844, EC 1.1.1.94). Catalysed by glycerol-3-phosphate dehydrogenase (NAD(P)+): gpsA.
* sn-Glycerol 3-phosphate <=> Glycerone phosphate. sn-Glycerol 3-phosphate + FAD <=> Glycerone phosphate + FADH2 (R00848, EC 1.1.5.3). Catalysed by glycerol-3-phosphate dehydrogenase subunit C: Pcar_1606.
* sn-Glycerol 3-phosphate <=> 1-Acyl-sn-glycerol 3-phosphate. Acyl phosphate + sn-Glycerol 3-phosphate <=> 1-Acyl-sn-glycerol 3-phosphate + Orthophosphate (R12241, EC 2.3.1.275). Catalysed by acyl phosphate:glycerol-3-phosphate acyltransferase: plsY (Pcar_0651).
* D-Ribulose 5-phosphate <=> D-Xylulose 5-phosphate (R01529, EC 5.1.3.1). Catalysed by ribulose-phosphate 3-epimerase: rpe (Pcar_0240).
* 2-Polyprenyl-6-methoxy-1,4-benzoquinone <=> 2-Polyprenyl-3-methyl-6-methoxy-1,4-benzoquinone. 2-Polyprenyl-6-methoxy-1,4-benzoquinone + S-Adenosyl-L-methionine <=> 2-Polyprenyl-3-methyl-6-methoxy-1,4-benzoquinone + S-Adenosyl-L-homocysteine (R08774). Catalysed by demethylmenaquinone methyltransferase / 2-methoxy-6-polyprenyl-1,4-benzoquinol methylase: Pcar_2359.
* D-Fructose 6-phosphate <=> D-Fructose 1,6-bisphosphate. ATP + D-Fructose 6-phosphate <=> ADP + D-Fructose 1,6-bisphosphate (R00756, EC 2.7.1.11). Catalysed by ATP-dependent phosphofructokinase / diphosphate-dependent phosphofructokinase: pfk-1 (Pcar_1508), pfk-3 (Pcar_1542).
* D-Fructose 1,6-bisphosphate <=> Glycerone phosphate + D-Glyceraldehyde 3-phosphate (R01068, EC 4.1.2.13). Catalysed by fructose-bisphosphate aldolase, class II: fba (Pcar_2253); fructose-bisphosphate aldolase, class I: fbaB (Pcar_2804).
* D-Glyceraldehyde 3-phosphate <=> Glycerone phosphate (R01015, EC 5.3.1.1). Catalysed by triosephosphate isomerase (TIM): tpi (Pcar_1333).
* D-Glyceraldehyde 3-phosphate <=> 3-Phospho-D-glyceroyl phosphate. D-Glyceraldehyde 3-phosphate + Orthophosphate + NAD+ <=> 3-Phospho-D-glyceroyl phosphate + NADH + H+ (R01061, EC 1.2.1.12). Catalysed by glyceraldehyde 3-phosphate dehydrogenase (phosphorylating): gapA (Pcar_1331), gapB (Pcar_2254), gapC (Pcar_2624).
* D-Glyceraldehyde 3-phosphate + D-Fructose 6-phosphate <=> D-Erythrose 4-phosphate + D-Xylulose 5-phosphate. D-Fructose 6-phosphate + D-Glyceraldehyde 3-phosphate <=> D-Erythrose 4-phosphate + D-Xylulose 5-phosphate (R01067, EC 2.2.1.1). Catalysed by transketolase: tklB (Pcar_2719), tklA (Pcar_2720), tkt (Pcar_3125).
* D-Glyceraldehyde 3-phosphate + Sedoheptulose 7-phosphate <=> D-Xylulose 5-phosphate + D-Ribose 5-phosphate. Sedoheptulose 7-phosphate + D-Glyceraldehyde 3-phosphate <=> D-Ribose 5-phosphate + D-Xylulose 5-phosphate (R01641, EC 2.2.1.1). Catalysed by transketolase: tklB, tklA, tkt.
* D-Ribose 5-phosphate <=> 5-Phospho-alpha-D-ribose 1-diphosphate. ATP + D-Ribose 5-phosphate <=> AMP + 5-Phospho-alpha-D-ribose 1-diphosphate (R01049, EC 2.7.6.1). Catalysed by ribose-phosphate pyrophosphokinase: prsA (Pcar_2004).
* D-Ribose 5-phosphate <=> D-Ribulose 5-phosphate (R01056, EC 5.3.1.6). Catalysed by ribose 5-phosphate isomerase B: rpiB (Pcar_1441).
* D-Glyceraldehyde 3-phosphate + Sedoheptulose 7-phosphate <=> D-Erythrose 4-phosphate + D-Fructose 6-phosphate. Sedoheptulose 7-phosphate + D-Glyceraldehyde 3-phosphate <=> D-Erythrose 4-phosphate + D-Fructose 6-phosphate (R08575, EC 2.2.1.2). Catalysed by transaldolase: Pcar_0248.
* D-Fructose 6-phosphate <=> D-Fructose 1,6-bisphosphate. D-Fructose 1,6-bisphosphate + H2O <=> D-Fructose 6-phosphate + Orthophosphate (R00762, EC 3.1.3.11). Catalysed by fructose-1,6-bisphosphatase I: fbp (Pcar_1027).
* D-Fructose 6-phosphate <=> D-Fructose 1,6-bisphosphate. Diphosphate + D-Fructose 6-phosphate <=> Orthophosphate + D-Fructose 1,6-bisphosphate (R00764, EC 2.7.1.90). Catalysed by ATP-dependent phosphofructokinase / diphosphate-dependent phosphofructokinase: pfk-1, pfk-3.
* 2-Oxoadipate <=> Glutaryl-CoA. 2-Oxoadipate + CoA + NAD+ <=> Glutaryl-CoA + CO2 + NADH + H+ (R01933, EC 1.2.1.-). Catalysed by dihydrolipoyl dehydrogenase: acoL, lpdA-2; 2-oxoglutarate dehydrogenase E2 component (dihydrolipoamide succinyltransferase): sucB.
* Indole <=> L-Tryptophan. L-Serine + Indole <=> L-Tryptophan + H2O (R00674, EC 4.2.1.20). Catalysed by tryptophan synthase alpha chain: trpA; tryptophan synthase beta chain: trpB2, trpB1.
* meso-2,6-Diaminoheptanedioate <=> L-2-Amino-6-oxoheptanedioate. meso-2,6-Diaminoheptanedioate + NADP+ + H2O <=> L-2-Amino-6-oxoheptanedioate + Ammonia + NADPH + H+ (R02755, EC 1.4.1.16). Catalysed by diaminopimelate dehydrogenase: Pcar_2787.
* L-Arginine <=> Agmatine. L-Arginine <=> Agmatine + CO2 (R00566, EC 4.1.1.19). Catalysed by arginine decarboxylase: speA (Pcar_2097).
* Agmatine <=> N1-[(S)-3-amino-3-carboxypropyl]agmatine. N1-[(S)-3-amino-3-carboxypropyl]agmatine + NADP+ + H2O <=> Agmatine + L-Aspartate 4-semialdehyde + NADPH + H+ (R13291, EC 1.5.1.55). Catalysed by carboxyaminopropylagmatine dehydrogenase: Pcar_2095.
* N1-[(S)-3-amino-3-carboxypropyl]agmatine <=> N1-(3-Aminopropyl)agmatine. N1-[(S)-3-amino-3-carboxypropyl]agmatine <=> N1-(3-Aminopropyl)agmatine + CO2 (R13284, EC 4.1.1.127). Catalysed by carboxyaminopropylagmatine decarboxylase: nspC (Pcar_2096).
* Prephenate <=> 3-(4-Hydroxyphenyl)pyruvate. Prephenate + NAD+ <=> 3-(4-Hydroxyphenyl)pyruvate + CO2 + NADH + H+ (R01728, EC 1.3.1.12). Catalysed by prephenate dehydrogenase: tyrA (Pcar_1886).
* Isocitrate <=> 2-Oxoglutarate. Isocitrate + NAD+ <=> 2-Oxoglutarate + CO2 + NADH + H+ (R00709, EC 1.1.1.41). Catalysed by isocitrate dehydrogenase (NAD+): Pcar_0575.
* Isocitrate <=> Oxalosuccinate. Isocitrate + NADP+ <=> Oxalosuccinate + NADPH + H+ (R01899, EC 1.1.1.42). Catalysed by isocitrate dehydrogenase: icd (Pcar_1038).
* Oxalosuccinate <=> 2-Oxoglutarate. Oxalosuccinate <=> 2-Oxoglutarate + CO2 (R00268, EC 1.1.1.42). Catalysed by isocitrate dehydrogenase: icd.
* (S)-Malate <=> Fumarate. (S)-Malate <=> Fumarate + H2O (R01082, EC 4.2.1.2). Catalysed by fumarate hydratase, class II: fumC (Pcar_0324).
* D-Glucose 1-phosphate <=> alpha-D-Glucose 6-phosphate (R00959, EC 5.4.2.2). Catalysed by phosphoglucomutase: pgm (Pcar_1989).
* alpha-D-Glucose 6-phosphate <=> beta-D-Glucose 6-phosphate (R02739, EC 5.3.1.9). Catalysed by glucose-6-phosphate isomerase: pgi (Pcar_2367).
* beta-D-Glucose 6-phosphate <=> D-Glucono-1,5-lactone 6-phosphate. beta-D-Glucose 6-phosphate + NADP+ <=> D-Glucono-1,5-lactone 6-phosphate + NADPH + H+ (R02736, EC 1.1.1.363, 1.1.1.49). Catalysed by glucose-6-phosphate 1-dehydrogenase: zwf (Pcar_0924).
* D-Glucono-1,5-lactone 6-phosphate <=> 6-Phospho-D-gluconate. D-Glucono-1,5-lactone 6-phosphate + H2O <=> 6-Phospho-D-gluconate (R02035, EC 3.1.1.31). Catalysed by 6-phosphogluconolactonase: pgl (Pcar_0923).
* 6-Phospho-D-gluconate <=> D-Ribulose 5-phosphate. 6-Phospho-D-gluconate + NADP+ <=> D-Ribulose 5-phosphate + CO2 + NADPH + H+ (R01528, EC 1.1.1.44). Catalysed by 6-phosphogluconate dehydrogenase: gnd (Pcar_0925).
* 6-Phospho-D-gluconate <=> D-Ribulose 5-phosphate. 6-Phospho-D-gluconate + NAD+ <=> D-Ribulose 5-phosphate + CO2 + NADH + H+ (R10221, EC 1.1.1.343). Catalysed by 6-phosphogluconate dehydrogenase: gnd.
* beta-D-Glucose 6-phosphate <=> D-Glucono-1,5-lactone 6-phosphate. beta-D-Glucose 6-phosphate + NAD+ <=> D-Glucono-1,5-lactone 6-phosphate + NADH + H+ (R10907, EC 1.1.1.363). Catalysed by glucose-6-phosphate 1-dehydrogenase: zwf.
* alpha-D-Glucose 6-phosphate <=> beta-D-Fructose 6-phosphate (R02740, EC 5.3.1.9). Catalysed by glucose-6-phosphate isomerase: pgi.
* alpha-D-Glucose 6-phosphate <=> D-Fructose 6-phosphate (R13199, EC 5.3.1.9). Catalysed by glucose-6-phosphate isomerase: pgi.
* D-Glucose 1-phosphate <=> D-Glucose 6-phosphate (R08639, EC 5.4.2.2). Catalysed by phosphoglucomutase: pgm.
* D-Glucose 6-phosphate <=> D-Glucose. ATP + D-Glucose <=> ADP + D-Glucose 6-phosphate (R00299, EC 2.7.1.2). Catalysed by glucokinase: Pcar_1507.
* D-Glucose 6-phosphate <=> D-Fructose 6-phosphate (R00771, EC 5.3.1.9). Catalysed by glucose-6-phosphate isomerase: pgi.
* 1D-myo-Inositol 3-phosphate <=> myo-Inositol. 1D-myo-Inositol 3-phosphate + H2O <=> myo-Inositol + Orthophosphate (R01187, EC 3.1.3.25). Catalysed by myo-inositol-1(or 4)-monophosphatase: hisN (Pcar_2439).
* Starch <=> D-Glucose 1-phosphate. Starch + Orthophosphate <=> Amylose + D-Glucose 1-phosphate (R02111, EC 2.4.1.1). Catalysed by glycogen phosphorylase: Pcar_1731; 4-alpha-glucanotransferase: malQ (Pcar_0554).
* L-Homoserine <=> O-Succinyl-L-homoserine. Succinyl-CoA + L-Homoserine <=> CoA + O-Succinyl-L-homoserine (R01777, EC 2.3.1.46). Catalysed by homoserine O-acetyltransferase/O-succinyltransferase: metX (Pcar_0422).
* Succinate <=> Succinyl-CoA. ATP + Succinate + CoA <=> ADP + Orthophosphate + Succinyl-CoA (R00405, EC 6.2.1.5). Catalysed by succinyl-CoA synthetase alpha subunit: sucD (Pcar_0246); succinyl-CoA synthetase beta subunit: sucC (Pcar_0247).
* Succinate <=> Fumarate. Quinone + Succinate <=> Hydroquinone + Fumarate (R02164, EC 1.3.5.1). Catalysed by succinate dehydrogenase flavoprotein subunit: frdA (Pcar_0445); succinate dehydrogenase iron-sulfur subunit: frdB (Pcar_0444); succinate dehydrogenase cytochrome b subunit: frdC (Pcar_0446).
* L-Threonine <=> 2-Oxobutanoate. L-Threonine <=> 2-Oxobutanoate + Ammonia (R00996, EC 4.3.1.19). Catalysed by threonine dehydratase: tdcB.
* Fe-coproporphyrin III <=> Coproporphyrin III. Fe-coproporphyrin III + 2 H+ <=> Coproporphyrin III + Fe2+ (R11329, EC 4.99.1.9). Catalysed by protoporphyrin/coproporphyrin ferrochelatase: hemH.
* Aminofructose 6-phosphate <=> Iminoerythrose 4-phosphate. Aminofructose 6-phosphate + D-Ribose 5-phosphate <=> Iminoerythrose 4-phosphate + Sedoheptulose 7-phosphate (R06590, EC 2.2.1.1). Catalysed by transketolase: tklB, tklA, tkt.
* AMP <=> ADP. ATP + AMP <=> 2 ADP (R00127, EC 2.7.4.3). Catalysed by adenylate kinase: adk (Pcar_0722).
* IMP <=> 1-(5'-Phosphoribosyl)-5-formamido-4-imidazolecarboxamide. IMP + H2O <=> 1-(5'-Phosphoribosyl)-5-formamido-4-imidazolecarboxamide (R01127, EC 3.5.4.10). Catalysed by phosphoribosylaminoimidazolecarboxamide formyltransferase / IMP cyclohydrolase: purH (Pcar_2232).
* IMP <=> Xanthosine 5'-phosphate. IMP + NAD+ + H2O <=> Xanthosine 5'-phosphate + NADH + H+ (R01130, EC 1.1.1.205). Catalysed by IMP dehydrogenase: guaB (Pcar_1217).
* Xanthosine 5'-phosphate <=> Xanthine. Xanthosine 5'-phosphate + Diphosphate <=> Xanthine + 5-Phospho-alpha-D-ribose 1-diphosphate (R02142, EC 2.4.2.8). Catalysed by hypoxanthine phosphoribosyltransferase: Pcar_2547.
* Xanthosine 5'-phosphate <=> Xanthosine. Xanthosine 5'-phosphate + H2O <=> Xanthosine + Orthophosphate (R02719, EC 3.1.3.5). Catalysed by 5'/3'-nucleotidase: surE (Pcar_1426).
* Xanthosine <=> Xanthine. Xanthosine + Orthophosphate <=> Xanthine + alpha-D-Ribose 1-phosphate (R02297, EC 2.4.2.1). Catalysed by purine-nucleoside phosphorylase: Pcar_2018; purine/pyrimidine-nucleoside phosphorylase: Pcar_1338.
* Sulfate <=> Adenylyl sulfate. ATP + Sulfate <=> Diphosphate + Adenylyl sulfate (R00529, EC 2.7.7.4). Catalysed by bifunctional enzyme CysN/CysC: cysN (Pcar_1768); sulfate adenylyltransferase subunit 2: cysD (Pcar_1769).
* N-Acetylornithine <=> L-Ornithine. N-Acetylornithine + H2O <=> Acetate + L-Ornithine (R00669, EC 3.5.1.16). Catalysed by acetylornithine deacetylase: argE (Pcar_0275).
* Ethanol <=> Acetaldehyde. Ethanol + NAD+ <=> Acetaldehyde + NADH + H+ (R00754, EC 1.1.1.1). Catalysed by alcohol dehydrogenase: Pcar_1246, Pcar_2506; acetaldehyde dehydrogenase / alcohol dehydrogenase: Pcar_2758; alcohol dehydrogenase: Pcar_0251, Pcar_0255, Pcar_1594, Pcar_2847, Pcar_2848.
* 5-Phosphoribosylamine <=> 5-Phospho-alpha-D-ribose 1-diphosphate. 5-Phosphoribosylamine + Diphosphate + L-Glutamate <=> L-Glutamine + 5-Phospho-alpha-D-ribose 1-diphosphate + H2O (R01072, EC 2.4.2.14). Catalysed by amidophosphoribosyltransferase: purF (Pcar_1326).
* L-Leucine <=> 4-Methyl-2-oxopentanoate. L-Leucine + 2-Oxoglutarate <=> 4-Methyl-2-oxopentanoate + L-Glutamate (R01090, EC 2.6.1.42). Catalysed by branched-chain amino acid aminotransferase: pabC, ilvE.
* beta-D-Glucose <=> beta-D-Glucose 6-phosphate. ATP + beta-D-Glucose <=> ADP + beta-D-Glucose 6-phosphate (R01600, EC 2.7.1.2). Catalysed by glucokinase: Pcar_1507.
* Apo-[acyl-carrier protein] <=> Acyl-carrier protein. CoA + Apo-[acyl-carrier protein] <=> Adenosine 3',5'-bisphosphate + Acyl-carrier protein (R01625, EC 2.7.8.7). Catalysed by holo-[acyl-carrier protein] synthase: acpS (Pcar_1003).
* alpha-D-Glucose <=> alpha-D-Glucose 6-phosphate. ATP + alpha-D-Glucose <=> ADP + alpha-D-Glucose 6-phosphate (R01786, EC 2.7.1.2). Catalysed by glucokinase: Pcar_1507.
* N-Acetylornithine <=> N-Acetyl-L-glutamate 5-semialdehyde. N-Acetylornithine + 2-Oxoglutarate <=> N-Acetyl-L-glutamate 5-semialdehyde + L-Glutamate (R02283, EC 2.6.1.11). Catalysed by acetylornithine/N-succinyldiaminopimelate aminotransferase: argD (Pcar_2414).
* (R,R)-Butane-2,3-diol <=> (R)-Acetoin. (R,R)-Butane-2,3-diol + NAD+ <=> (R)-Acetoin + NADH + H+ (R02946, EC 1.1.1.4). Catalysed by (R,R)-butanediol dehydrogenase / meso-butanediol dehydrogenase / diacetyl reductase: budX (Pcar_0330); meso-butanediol dehydrogenase / (S,S)-butanediol dehydrogenase / diacetyl reductase: budY, budZ.
* (S,S)-Butane-2,3-diol <=> (S)-Acetoin. (S,S)-Butane-2,3-diol + NAD+ <=> (S)-Acetoin + NADH + H+ (R03707, EC 1.1.1.76). Catalysed by meso-butanediol dehydrogenase / (S,S)-butanediol dehydrogenase / diacetyl reductase: budY, budZ.
* 5-Phosphoribosylamine <=> 5'-Phosphoribosylglycinamide. ATP + 5-Phosphoribosylamine + Glycine <=> ADP + Orthophosphate + 5'-Phosphoribosylglycinamide (R04144, EC 6.3.4.13). Catalysed by phosphoribosylamine---glycine ligase: purD (Pcar_2231).
* 5'-Phosphoribosylglycinamide <=> 5'-Phosphoribosyl-N-formylglycinamide. 10-Formyltetrahydrofolate + 5'-Phosphoribosylglycinamide <=> Tetrahydrofolate + 5'-Phosphoribosyl-N-formylglycinamide (R04325, EC 2.1.2.2). Catalysed by phosphoribosylglycinamide formyltransferase 1: purN (Pcar_1292).
* 5'-Phosphoribosyl-N-formylglycinamide <=> 2-(Formamido)-N1-(5'-phosphoribosyl)acetamidine. ATP + 5'-Phosphoribosyl-N-formylglycinamide + L-Glutamine + H2O <=> ADP + Orthophosphate + 2-(Formamido)-N1-(5'-phosphoribosyl)acetamidine + L-Glutamate (R04463, EC 6.3.5.3). Catalysed by phosphoribosylformylglycinamidine synthase subunit PurQ / glutaminase: purQ; phosphoribosylformylglycinamidine synthase subunit PurSL: purSL (Pcar_1328).
* 2-(Formamido)-N1-(5'-phosphoribosyl)acetamidine <=> Aminoimidazole ribotide. ATP + 2-(Formamido)-N1-(5'-phosphoribosyl)acetamidine <=> ADP + Orthophosphate + Aminoimidazole ribotide (R04208, EC 6.3.3.1). Catalysed by phosphoribosylformylglycinamidine cyclo-ligase: purM (Pcar_1293).
* 5-Carboxyamino-1-(5-phospho-D-ribosyl)imidazole <=> 1-(5-Phospho-D-ribosyl)-5-amino-4-imidazolecarboxylate (R07405, EC 5.4.99.18). Catalysed by 5-(carboxyamino)imidazole ribonucleotide mutase: purE-1 (Pcar_1033), purE-2 (Pcar_2230).
* 1-(5-Phospho-D-ribosyl)-5-amino-4-imidazolecarboxylate <=> 1-(5'-Phosphoribosyl)-5-amino-4-(N-succinocarboxamide)-imidazole. ATP + 1-(5-Phospho-D-ribosyl)-5-amino-4-imidazolecarboxylate + L-Aspartate <=> ADP + Orthophosphate + 1-(5'-Phosphoribosyl)-5-amino-4-(N-succinocarboxamide)-imidazole (R04591, EC 6.3.2.6). Catalysed by phosphoribosylaminoimidazole-succinocarboxamide synthase: purC (Pcar_1051).
* 1-(5'-Phosphoribosyl)-5-amino-4-(N-succinocarboxamide)-imidazole <=> 1-(5'-Phosphoribosyl)-5-amino-4-imidazolecarboxamide. 1-(5'-Phosphoribosyl)-5-amino-4-(N-succinocarboxamide)-imidazole <=> Fumarate + 1-(5'-Phosphoribosyl)-5-amino-4-imidazolecarboxamide (R04559, EC 4.3.2.2). Catalysed by adenylosuccinate lyase: purB (Pcar_2646).
* 1-(5'-Phosphoribosyl)-5-amino-4-imidazolecarboxamide <=> 1-(5'-Phosphoribosyl)-5-formamido-4-imidazolecarboxamide. 10-Formyltetrahydrofolate + 1-(5'-Phosphoribosyl)-5-amino-4-imidazolecarboxamide <=> Tetrahydrofolate + 1-(5'-Phosphoribosyl)-5-formamido-4-imidazolecarboxamide (R04560, EC 2.1.2.3). Catalysed by phosphoribosylaminoimidazolecarboxamide formyltransferase / IMP cyclohydrolase: purH.
* 5'-Phosphoribosylglycinamide <=> 5'-Phosphoribosyl-N-formylglycinamide. Formate + ATP + 5'-Phosphoribosylglycinamide <=> ADP + Orthophosphate + 5'-Phosphoribosyl-N-formylglycinamide (R06974, EC 6.3.1.21). Catalysed by phosphoribosylglycinamide formyltransferase 2: purT (Pcar_1053).
* 2-Octaprenyl-6-methoxy-1,4-benzoquinone <=> 2-Octaprenyl-3-methyl-6-methoxy-1,4-benzoquinone. 2-Octaprenyl-6-methoxy-1,4-benzoquinone + S-Adenosyl-L-methionine <=> 2-Octaprenyl-3-methyl-6-methoxy-1,4-benzoquinone + S-Adenosyl-L-homocysteine (R04990). Catalysed by demethylmenaquinone methyltransferase / 2-methoxy-6-polyprenyl-1,4-benzoquinol methylase: Pcar_2359.
* Diplopterol <=> Squalene. Squalene + H2O <=> Diplopterol (R07323, EC 4.2.1.129). Catalysed by squalene-hopene/tetraprenyl-beta-curcumene cyclase: shc-1 (Pcar_0355), shc-2 (Pcar_0441).
* meso-2,3-Butanediol <=> (S)-Acetoin. meso-2,3-Butanediol + NAD+ <=> (S)-Acetoin + NADH + H+ (R10504, EC 1.1.1.-). Catalysed by (R,R)-butanediol dehydrogenase / meso-butanediol dehydrogenase / diacetyl reductase: budX.
* meso-2,3-Butanediol <=> (R)-Acetoin. meso-2,3-Butanediol + NAD+ <=> (R)-Acetoin + NADH + H+ (R10505, EC 1.1.1.-). Catalysed by meso-butanediol dehydrogenase / (S,S)-butanediol dehydrogenase / diacetyl reductase: budY, budZ.
* UDP-glucose <=> alpha,alpha'-Trehalose 6-phosphate. UDP-glucose + alpha-D-Glucose 6-phosphate <=> UDP + alpha,alpha'-Trehalose 6-phosphate (R02737, EC 2.4.1.15). Catalysed by trehalose 6-phosphate synthase/phosphatase: otsA (Pcar_3112).
* alpha,alpha'-Trehalose 6-phosphate <=> alpha,alpha-Trehalose. alpha,alpha'-Trehalose 6-phosphate + H2O <=> alpha,alpha-Trehalose + Orthophosphate (R02778, EC 3.1.3.12). Catalysed by trehalose 6-phosphate phosphatase: otsB (Pcar_0054); trehalose 6-phosphate synthase/phosphatase: otsA.
* Enzyme N6-(dihydrolipoyl)lysine + NAD+ <=> Enzyme N6-(lipoyl)lysine + NADH + H+ (R07618, EC 1.8.1.4). Catalysed by dihydrolipoyl dehydrogenase: acoL, lpdA-2.

[Other genes on the map]
* ppdK (Pcar_0600): pyruvate phosphate dikinase [K01006; EC 2.7.9.1]
* plsX (Pcar_1435): acyl-(acyl carrier protein)--phosphate acyltransferase [K03621; EC 2.3.1.274]
* aguB (Pcar_1017): N-carbamylputrescine amidohydrolase [K12251; EC 3.5.1.53]
* Pcar_2163: ornithine cyclodeaminase [K28013; EC 4.3.1.12]

The pathway described above: Biosynthesis of secondary metabolites - Syntrophotalea carbinolica
KEGG pathway pca01110

[Modules complete in this genome]
* Lysine biosynthesis, DAP aminotransferase pathway, aspartate => lysine (M00527)
* Valine/isoleucine biosynthesis, pyruvate => valine / 2-oxobutanoate => isoleucine (M00019)
* Cysteine biosynthesis, serine => cysteine (M00021)
* Shikimate pathway, phosphoenolpyruvate + erythrose-4P => chorismate (M00022)
* Tryptophan biosynthesis, chorismate => tryptophan (M00023)
* Threonine biosynthesis, aspartate => homoserine => threonine (M00018)
* Leucine biosynthesis, 2-oxoisovalerate => 2-oxoisocaproate (M00432)
* dTDP-L-Rha biosynthesis, Glc-1P => dTDP-L-Rha (M00793)
